273121.8 (emmamglass/PATHGENN): Tyrosine metabolism
Organism: Wolinella succinogenes DSM 1740
6 reactions and 1 gene.
The model file names no subsystems; reactions are grouped by the subsystem or pathway that their identifiers have in BiGG, VMH, KEGG or MetaCyc, so a group may be only a fragment of its pathway.
Identifiers like mlp:MLM_2442 are KEGG genes, often of other species, which seem to stand in for this genome's matching genes.

reaction | equation | compartment | EC | gene rule | PMID
Adrenaline O-Methyltransferase | L-Adrenaline + S-Adenosyl-L-methionine <=> L-Metanephrine + S-Adenosyl-homocysteine + H+ | cytosol | 2.1.1.6 | mlp:MLM_2442 | -
S-Adenosyl-L-methionine:catechol O-methyltransferase | Dihydroxymandelic acid + S-Adenosyl-L-methionine <=> Vanillylmandelic acid + S-Adenosyl-homocysteine + H+ | cytosol | 2.1.1.6 | mlp:MLM_2442 | -
RXN6666-7 | Dopamine + S-Adenosyl-L-methionine <=> 3-Methoxytyramine + S-Adenosyl-homocysteine + H+ | cytosol | 2.1.1.6 | mlp:MLM_2442 | -
S-Adenosyl-L-methionine:catechol O-methyltransferase | 3,4-Dihydroxyphenylethyleneglycol + S-Adenosyl-L-methionine <=> 3-Methoxy-4-hydroxyphenylethyleneglycol + S-Adenosyl-homocysteine + H+ | cytosol | 2.1.1.6 | mlp:MLM_2442 | -
S-Adenosyl-L-methionine:catechol O-methyltransferase | Homoprotocatechuate + S-Adenosyl-L-methionine <=> Homovanillate + S-Adenosyl-homocysteine + H+ | cytosol | 2.1.1.25, 2.1.1.6 | mlp:MLM_2442 | -
Noradrenaline O-Methyltransferase | Arterenol + S-Adenosyl-L-methionine <=> L-Normetanephrine + S-Adenosyl-homocysteine + H+ | cytosol | 2.1.1.6 | mlp:MLM_2442 | -